Atrazine degradation in Limosilactobacillus fermentum
Subsystem of Lactobacillus fermentum strain RI-508 (Tjmoutinho/Lactobacillus), a genome-scale metabolic model of Limosilactobacillus fermentum. It holds 4 reactions and 3 genes.
The model file names no subsystems; reactions are grouped by the subsystem or pathway that their identifiers have in BiGG, VMH, KEGG or MetaCyc, so a group may be only a fragment of its pathway.

1. rxn04779 (rxn04779_c), EC 3.5.4.-
   H2O + H+ + Cyromazine <=> NH3 + N-Cyclopropylammeline  (cytosol)
   Genes: 1613_._128_._peg_._760

2. rxn04780 (rxn04780_c), EC 3.5.4.-
   H2O + H+ + N-Cyclopropylammeline <=> NH3 + N-Cyclopropylammelide  (cytosol)
   Genes: 1613_._128_._peg_._760

3. rxn04781 (rxn04781_c), EC 3.5.4.-
   H2O + H+ + N-Cyclopropylammelide <=> Cyanuric acid + Cyclopropylamine  (cytosol)
   Genes: 1613_._128_._peg_._760

4. biuret amidohydrolase (rxn03849_c), EC 3.5.1.84
   H2O + Biuret <=> NH3 + Allophanate  (cytosol)
   Genes: 1613_._128_._peg_._770 or 1613_._128_._peg_._886

Genes: 1613_._128_._peg_._760, 1613_._128_._peg_._770, 1613_._128_._peg_._886